trehalose degradation I (low osmolarity) in Limosilactobacillus reuteri
Subsystem of I49 (AGStecher/OMM12-Resource), a genome-scale metabolic model of Limosilactobacillus reuteri. It holds 5 reactions and 2 genes.

1. alpha,alpha-Trehalose-6-phosphate phosphoglucohydrolase, EC 3.2.1.93
   H2O + Trehalose 6-phosphate -> D-Glucose + D-glucose-6-phosphate  (cytosol)
   Genes: QQR15502_1

2. ATP:D-glucose 6-phosphotransferase, EC 2.7.1.1, 2.7.1.2
   D-Glucose + ATP -> H+ + ADP + D-glucose-6-phosphate  (cytosol)
   Genes: QQR14488_1

3. R06113, EC 3.2.1.93
   H2O + Trehalose 6-phosphate -> beta-D-Glucose + beta-D-Glucose 6-phosphate  (cytosol)
   Genes: QQR15502_1

4. ATP:beta-D-glucose 6-phosphotransferase, EC 2.7.1.1, 2.7.1.2
   ATP + beta-D-Glucose -> H+ + ADP + beta-D-Glucose 6-phosphate  (cytosol)
   Genes: QQR14488_1

5. ATP:alpha-D-glucose 6-phosphotransferase, EC 2.7.1.1, 2.7.1.2
   ATP + ALPHA-D-GLUCOSE -> H+ + ADP + 6-O-phosphonato-alpha-D-glucopyranose  (cytosol)
   Genes: QQR14488_1

Genes: QQR14488_1, QQR15502_1